Cardiolipin Biosynthesis CL(i-14:0/15:0/i-15:0/23:0) (SMP0681182)

Organism: Rattus norvegicus
Category: Metabolite Pathway / Metabolic
Propagated by homology from SMP0233159

Description:
Cardiolipin (CL) is an important component of the inner mitochondrial membrane where it constitutes about 20% of the total lipid composition. It is essential for the optimal function of numerous enzymes that are involved in mitochondrial energy metabolism (Wikipedia). Cardiolipin biosynthesis occurs mainly in the mitochondria, but there also exists an alternative synthesis route for CDP-diacylglycerol that takes place in the endoplasmic reticulum. This second route may supplement this pathway. All membrane-localized enzymes are coloured dark green in the image. First, dihydroxyacetone phosphate (or glycerone phosphate) from glycolysis is used by the cytosolic enzyme glycerol-3-phosphate dehydrogenase [NAD(+)] to synthesize sn-glycerol 3-phosphate. Second, the mitochondrial outer membrane enzyme glycerol-3-phosphate acyltransferase esterifies an acyl-group to the sn-1 position of sn-glycerol 3-phosphate to form 1-acyl-sn-glycerol 3-phosphate (lysophosphatidic acid or LPA). Third, the enzyme 1-acyl-sn-glycerol-3-phosphate acyltransferase converts LPA into phosphatidic acid (PA or 1,2-diacyl-sn-glycerol 3-phosphate) by esterifying an acyl-group to the sn-2 position of the glycerol backbone. PA is then transferred to the inner mitochondrial membrane to continue cardiolipin synthesis. Fourth, magnesium-dependent phosphatidate cytidylyltransferase catalyzes the conversion of PA into CDP-diacylglycerol. Fifth, CDP-diacylglycerol--glycerol-3-phosphate 3-phosphatidyltransferase synthesizes phosphatidylglycerophosphate (PGP). Sixth, phosphatidylglycerophosphatase and protein-tyrosine phosphatase dephosphorylates PGP to form phosphatidylglycerol (PG). Last, cardiolipin synthase catalyzes the synthesis of cardiolipin by transferring a phosphatidyl group from a second CDP-diacylglycerol to PG. It requires a divalent metal cation cofactor.

References:
PMID 15057822, PMID 22673903, PMID 15489334, PMID 15632090